Clostridium_acetobutylicum_EA_2018_SEED_model (marcelo-nd/bacarena_DF), a genome-scale metabolic model of Clostridium acetobutylicum EA 2018: subsystems with one or two reactions
The model file names no subsystems; reactions are grouped by the subsystem or pathway that their identifiers have in BiGG, VMH, KEGG or MetaCyc, so a group may be only a fragment of its pathway.

Biosynthesis of siderophore group nonribosomal peptides
1. Isochorismate pyruvate-hydrolase (rxn02177_c0), EC 3.3.2.1
   H2O + Isochorismate → Pyruvate + 2,3-Dihydroxy-2,3-dihydrobenzoate  (cytosol_0)
   Genes: fig|863638.3.peg.3501
2. isochorismate pyruvate lyase salicylate forming (rxn04454_c0), EC 4.2.99.21
   Isochorismate → Pyruvate + SALC  (cytosol_0)
   Genes: fig|863638.3.peg.2937 or fig|863638.3.peg.726

Flavone and flavonol biosynthesis
1. UDP apiose apigenin 7 O beta D glucoside 2 O beta D apiofuranosyltransferase (rxn03120_c0), EC 2.4.2.25
   UDP-apiose + Cosmetin ⇌ UDP + Apiin  (cytosol_0)
   Genes: fig|863638.3.peg.2326
2. S Adenosyl L methionine 5 7 4 trihydroxyflavone 4 O methyltransferase (rxn02548_c0), EC 2.1.1.75
   S-Adenosyl-L-methionine + Apigenin ⇌ S-Adenosyl-homocysteine + H+ + Acacetin  (cytosol_0)
   Genes: fig|863638.3.peg.910

S-adenosyl-L-methionine cycle I
1. S ribosylhomocysteine lyase (rxn05958_c0), EC 4.4.1.21
   S-Ribosylhomocysteine → Homocysteine + 4-5-dihydroxy-2-3-pentanedione  (cytosol_0)
   Genes: fig|863638.3.peg.2978

superpathway of purines degradation in plants
1. Guanosine aminohydrolase (rxn01547_c0), EC 3.5.4.15
   H2O + H+ + Guanosine ⇌ NH3 + Xanthosine  (cytosol_0)
   Genes: fig|863638.3.peg.977

homospermidine biosynthesis
1. Spermidine putrescine 4 aminobutyltransferase propane 1 3 diamine forming (rxn01405_c0), EC 2.5.1.44, 2.5.1.45
   Putrescine + Spermidine ⇌ 1,3-Propanediamine + Homospermidine  (cytosol_0)
   Genes: fig|863638.3.peg.411

Ethylbenzene degradation
1. 2-Hydroxy-6-oxo-octa-2,4-dienoate acylhydrolase (rxn03667_c0), EC 3.7.1.-
   H2O + 2-Hydroxy-6-oxo-octa-2,4-dienoate ⇌ H+ + Propionate + Oxopent-4-enoate  (cytosol_0)
   Genes: fig|863638.3.peg.1411

(aminomethyl)phosphonate degradation
1. diphosphate phosphohydrolase (rxn00001_c0), EC 3.6.1.1
   H2O + PPi → 2 Phosphate + H+  (cytosol_0)
   Genes: fig|863638.3.peg.2184 or fig|863638.3.peg.3883

Tropane, piperidine and pyridine alkaloid biosynthesis
1. Putrescine:putrescine 4-aminobutyltransferase (ammonia-forming) (rxn00015_c0), EC 2.5.1.44
   2 Putrescine ⇌ NH3 + Homospermidine  (cytosol_0)
   Genes: fig|863638.3.peg.411
2. acetyl-CoA:pseudotropine O-acetyltransferase (rxn14287_c0), EC 2.3.1.186
   Acetyl-CoA + Pseudotropine ⇌ CoA + Acetylpseudotropine  (cytosol_0)
   Genes: fig|863638.3.peg.3111

Phosphonate and phosphinate metabolism
1. CTP:ethanolamine-phosphate cytidylyltransferase (rxn02961_c0), EC 2.7.7.14
   CTP + Ciliatine ⇌ PPi + H+ + CMPciliatine  (cytosol_0)
   Genes: fig|863638.3.peg.1298 or fig|863638.3.peg.1827

Ascorbate and aldarate metabolism
1. galactarate hydro lyase 5 dehydro 4 deoxy D glucarate forming (rxn03887_c0), EC 4.2.1.42
   D-Mucic acid → H2O + 5-Dehydro-4-deoxy-D-glucarate  (cytosol_0)
   Genes: fig|863638.3.peg.822 or fig|863638.3.peg.2372
2. 2-Dehydro-3-deoxy-L-arabinonate hydro-lyase (rxn01633_c0), EC 4.2.1.141, 4.2.1.43
   2-Dehydro-3-deoxy-L-pentonate → H2O + 2,5-Dioxopentanoate  (cytosol_0)
   Genes: fig|863638.3.peg.2226

2-deoxy-D-glucose 6-phosphate degradation
1. 2-deoxy-D-gluconate 3-dehydrogenase (rxn02842_c0), EC 1.1.1.125
   NAD + 2-Deoxy-D-gluconate ⇌ NADH + H+ + 3-Dehydro-2-deoxy-D-gluconate  (cytosol_0)
   Genes: fig|863638.3.peg.382 or fig|863638.3.peg.2645

pyruvate fermentation to opines
1. N D 1 carboxyethyl beta alanine NAD oxidoreductase beta alanine forming (rxn00655_c0), EC 1.5.1.26
   H2O + NAD + beta-Alanopine ⇌ NADH + Pyruvate + H+ + beta-Alanine  (cytosol_0)
   Genes: fig|863638.3.peg.3040

poly(ribitol phosphate) wall teichoic acid biosynthesis I (B. subtilis)
1. UDP N acetyl D mannosamine N acetyl beta D glucosaminyldiphosphoundecaprenol beta 1 4 N acetylmannosaminyltransferase (rxn03852_c0), EC 2.4.1.187
   UDP-N-acetyl-D-mannosamine + Undecaprenyl diphospho N-acetyl-glucosamine ⇌ UDP + N-Acetyl-beta-D-mannosaminyl-1,4-N-acetyl-D- glucosaminyldiphosphoundecaprenol  (cytosol_0)
   Genes: fig|863638.3.peg.2359

Steroid biosynthesis
1. rxn07312 (rxn07312_c0), EC 2.1.1.41
   S-Adenosyl-L-methionine + Cycloartenol ⇌ S-Adenosyl-homocysteine + H+ + 24-Methylenecycloartanol  (cytosol_0)
   Genes: fig|863638.3.peg.3039
2. S-Adenosyl-L-methionine:zymosterol C-methyltransferase (rxn03063_c0), EC 2.1.1.41
   S-Adenosyl-L-methionine + Zymosterol ⇌ S-Adenosyl-homocysteine + H+ + Fecosterol  (cytosol_0)
   Genes: fig|863638.3.peg.3039

Sulfur metabolism
1. AMP sulfite acceptor oxidoreductase adenosine 5 phosphosulfate forming (rxn11934_c0), EC 1.8.99.2
   APS + FADH2 → FAD + AMP + 2 H+ + Sulfite  (cytosol_0)
   Genes: fig|863638.3.peg.111 and fig|863638.3.peg.112

fructan biosynthesis
1. sucrose sucrose 1 beta D fructosyltransferase (rxn00012_c0), EC 2.4.1.99
   2 Sucrose ⇌ D-Glucose + 1F-beta-D-Fructosylsucrose  (cytosol_0)
   Genes: fig|863638.3.peg.1826 or fig|863638.3.peg.1035

glycerol degradation I
1. glycerol transport in/out via diffusion reversible (rxn05581_c0)
   Glycerol [cytosol_0] ⇌ Glycerol [extracellular_0]
   Genes: fig|863638.3.peg.1360 or fig|863638.3.peg.798

citrate lyase activation
1. ATP 3 dephospho CoA 5 triphosphoribosyltransferase (rxn09320_c0), EC 2.4.2.52, 2.7.8.25
   ATP + Dephospho-CoA ⇌ Adenine + 2'-(5''-triphosphoribosyl)-3'-dephospho-CoA  (cytosol_0)
   Genes: fig|863638.3.peg.2914

Clavulanic acid biosynthesis
1. rxn03762 (rxn03762_c0), EC 2.5.1.66
   L-Arginine + Glyceraldehyde3-phosphate ⇌ Phosphate + H+ + L-N2-(2-Carboxyethyl)arginine  (cytosol_0)
   Genes: fig|863638.3.peg.2897 or fig|863638.3.peg.3581

acetyl-CoA fermentation to butanoate II
1. (S)-3-Hydroxybutanoyl-CoA:NADP+ oxidoreductase (rxn03861_c0), EC 1.1.1.157, 1.1.1.36
   NADP + 3-Hydroxybutanoyl-CoA ⇌ NADPH + 2 H+ + Acetoacetyl-CoA  (cytosol_0)
   Genes: fig|863638.3.peg.2747

Synthesis and degradation of ketone bodies
1. succinyl CoA acetoacetate CoA transferase (rxn00290_c0), EC 2.8.3.5
   Succinyl-CoA + Acetoacetate ⇌ Succinate + Acetoacetyl-CoA  (cytosol_0)
   Genes: fig|863638.3.peg.3952 and fig|863638.3.peg.3953
2. acetyl CoA acetoacetyl CoA C acetyltransferase thioester hydrolysing carboxymethyl forming (rxn01454_c0), EC 2.3.3.10, 4.1.3.5
   H2O + Acetyl-CoA + Acetoacetyl-CoA → CoA + H+ + HMG-CoA  (cytosol_0)
   Genes: fig|863638.3.peg.273

Ether lipid metabolism
1. rxn07261 (rxn07261_c0), EC 2.7.8.1
   CMP + 2 H+ + Plasmenylethanolamine ⇌ CDPethanolamine + 1-Alkenyl-2-acylglycerol  (cytosol_0)
   Genes: fig|863638.3.peg.2173
2. CDPethanolamine 1 alkyl 2 acylglycerol ethanolaminephosphotransferase (rxn07100_c0), EC 2.7.8.1
   CDPethanolamine + 1-Alkyl-2-acylglycerol ⇌ CMP + 2 H+ + 1-Alkyl-2-acylglycerophosphoethanolamine  (cytosol_0)
   Genes: fig|863638.3.peg.2173

Cyanoamino acid metabolism
1. formamide hydro lyase cyanide forming (rxn01023_c0), EC 2.7.1.59, 4.2.1.66, 5.1.3.8
   Formamide ⇌ H2O + HCN  (cytosol_0)
   Genes: fig|863638.3.peg.723
2. (Z)-phenylacetaldehyde-oxime hydro-lyase (rxn07454_c0), EC 4.99.1.7
   (Z)-Phenylacetaldehyde oxime ⇌ H2O + Benzyl cyanide  (cytosol_0)
   Genes: fig|863638.3.peg.3365 or fig|863638.3.peg.516

succinoglycan biosynthesis
1. UDP galactose:undecaprenyl-phosphate galactose phosphotransferase (rxn01119_c0), EC 2.7.8.6
   UDP-galactose + Undecaprenylphosphate ⇌ UMP + alpha-D-Galactosyl-diphosphoundecaprenol  (cytosol_0)
   Genes: fig|863638.3.peg.2370 or fig|863638.3.peg.3094

Indole alkaloid biosynthesis
1. S Adenosyl L methionine 16 methoxy 2 3 dihydro 3 hydroxytabersonine N methyltransferase (rxn02819_c0), EC 2.1.1.99
   S-Adenosyl-L-methionine + 16-Methoxy-2,3-dihydro-3-hydroxytabersonine ⇌ S-Adenosyl-homocysteine + H+ + Deacetoxyvindoline  (cytosol_0)
   Genes: fig|863638.3.peg.2950

DDT degradation
1. rxn06905 (rxn06905_c0), EC 3.7.1.-
   H2O + 6-Oxo-2-hydroxy-7-(4'-chlorophenyl)-3,8,8-trichloroocta-2E,4E,7E- trienoate ⇌ H+ + 2-(4'-Chlorophenyl)-3,3-dichloropropenoate + 2-Hydroxy-3-chloropenta-2,4-dienoate  (cytosol_0)
   Genes: fig|863638.3.peg.1411

superoxide radicals degradation
1. Superoxide:superoxide oxidoreductase (rxn00206_c0), EC 1.15.1.1
   2 H+ + 2 O2- → O2 + H2O2  (cytosol_0)
   Genes: fig|863638.3.peg.2604 or fig|863638.3.peg.1404 or fig|863638.3.peg.2604

superpathway of chorismate metabolism
1. GTP 7,8-8,9-dihydrolase (rxn00299_c0), EC 3.5.4.16
   H2O + GTP → Formate + H+ + 7,8-Dihydroneopterin 3'-triphosphate  (cytosol_0)
   Genes: fig|863638.3.peg.3673 or fig|863638.3.peg.920
2. 1,4-dihydroxy-2-naphthoate octaprenyltransferase (rxn08333_c0), EC 2.5.1.74
   Farnesylfarnesylgeraniol + 1-4-Dihydroxy-2-naphthoate → CO2 + PPi + 2-Demethylmenaquinol 8  (cytosol_0)
   Genes: unknown gene

rubber biosynthesis
1. Farnesyl diphosphate Isopentenyl diphosphate farnesyl cistransferase (rxn03843_c0), EC 2.5.1.-
   Isopentenyldiphosphate + Farnesyldiphosphate → PPi + H+ + trans,trans,cis-Geranylgeranyl diphosphate  (cytosol_0)
   Genes: fig|863638.3.peg.1837 or fig|863638.3.peg.1474

sophoraflavanone G biosynthesis
1. dimethylallyl-diphosphate:leachianone-G 2''-dimethylallyltransferase (rxn14090_c0), EC 2.5.1.71
   DMAPP + Leachianone G ⇌ PPi + H+ + Sophoraflavanone G  (cytosol_0)
   Genes: fig|863638.3.peg.1880

formaldehyde oxidation II (glutathione-dependent)
1. S-(hydroxymethyl)glutathione:NADP+ oxidoreductase (rxn04938_c0), EC 1.1.1.284
   NADP + S-(Hydroxymethyl)glutathione ⇌ NADPH + H+ + S-Formylglutathione  (cytosol_0)
   Genes: fig|863638.3.peg.3409

molybdenum cofactor biosynthesis
1. ATP phosphohydrolase molybdate importing (rxn05619_c0), EC 3.6.3.29, 3.A.1.8.-
   H2O [cytosol_0] + ATP [cytosol_0] + Molybdate [extracellular_0] → ADP [cytosol_0] + Phosphate [cytosol_0] + H+ [cytosol_0] + Molybdate [cytosol_0]
   Genes: fig|863638.3.peg.264

superpathway of phospholipid biosynthesis II (plants)
1. CTP:N-methylethanolamine-phosphate cytidylyltransferase (rxn02421_c0), EC 2.7.7.57
   CTP + N-Methylethanolamine phosphate ⇌ PPi + CDP-N-methylethanolamine  (cytosol_0)
   Genes: fig|863638.3.peg.3219

ATP biosynthesis
1. F1 ATPase (rxn10042_c0), EC 3.6.3.14, 7.1.2.2
   ADP [cytosol_0] + Phosphate [cytosol_0] + 4 H+ [extracellular_0] ⇌ H2O [cytosol_0] + ATP [cytosol_0] + 3 H+ [cytosol_0]
   Genes: fig|863638.3.peg.2899 and unknown gene and fig|863638.3.peg.2901 and fig|863638.3.peg.2900 and unknown genes and fig|863638.3.peg.2907 and fig|863638.3.peg.2902 and fig|863638.3.peg.2903

Biotin metabolism
1. S-Adenosyl-L-methionine:8-amino-7-oxononanoate aminotransferase (rxn02312_c0), EC 2.6.1.62
   S-Adenosyl-L-methionine + 8-Amino-7-oxononanoate ⇌ 7-8-Diaminononanoate + S-Adenosyl-4-methylthio-2-oxobutanoate  (cytosol_0)
   Genes: fig|863638.3.peg.1403
2. 7,8-Diaminononanoate:carbon-dioxide cyclo-ligase (rxn02277_c0), EC 6.3.3.3
   ATP + CO2 + 7-8-Diaminononanoate → ADP + Phosphate + 3 H+ + Dethiobiotin  (cytosol_0)
   Genes: fig|863638.3.peg.1402

adenosylcobalamin biosynthesis II (aerobic)
1. S-adenosyl-L-methionine:uroporphyrinogen-III C-methyltransferase (rxn05005_c0), EC 2.1.1.107
   S-Adenosyl-L-methionine + UroporphyrinogenIII ⇌ S-Adenosyl-homocysteine + H+ + Precorrin 1  (cytosol_0)
   Genes: fig|863638.3.peg.103
2. S-adenosyl-L-methionine:precorrin-1 C-methyltransferase (rxn05006_c0), EC 2.1.1.107
   S-Adenosyl-L-methionine + Precorrin 1 ⇌ S-Adenosyl-homocysteine + Precorrin 2  (cytosol_0)
   Genes: fig|863638.3.peg.103

Dioxin degradation
1. 2-Hydroxy-6-oxo-(2'-aminophenyl)-hexa-2,4-dienoate benzoylhydrolase (rxn03666_c0), EC 3.7.1.-, 3.7.1.13
   H2O + 2-Hydroxy-6-oxo-(2'-aminophenyl)-hexa-2,4-dienoate ⇌ H+ + Anthranilate + Oxopent-4-enoate  (cytosol_0)
   Genes: fig|863638.3.peg.1411

Penicillin and cephalosporin biosynthesis
1. Penicillin hydrolase (rxn07099_c0), EC 3.5.2.6
   H2O + Penam ⇌ H+ + Penicilloic acid  (cytosol_0)
   Genes: fig|863638.3.peg.2845 or fig|863638.3.peg.202

Caprolactam degradation
1. Cyclohexylamine:oxygen oxidoreductase (deaminating) (rxn01600_c0), EC 1.4.3.12
   H2O + O2 + Cyclohexanamine ⇌ NH3 + H2O2 + Cyclohexanone  (cytosol_0)
   Genes: fig|863638.3.peg.1058

Lipopolysaccharide biosynthesis
1. CTP:3-deoxy-D-manno-octulosonate cytidylyltransferase (rxn02405_c0), EC 2.7.7.38
   CTP + KDO → PPi + H+ + CMP-KDO  (cytosol_0)
   Genes: fig|863638.3.peg.1838

superpathway of methylglyoxal degradation
1. D-lactate dehydrogenase (rxn08783_c0), EC 1.1.-.-, 1.1.2.4, 1.1.5.-
   D-Lactate + Ubiquinone-8 → Pyruvate + Ubiquinol-8  (cytosol_0)
   Genes: fig|863638.3.peg.1585 or fig|863638.3.peg.2732

4-hydroxyphenylacetate degradation
1. 5-Oxopent-3-ene-1,2,5-tricarboxylate carboxy-lyase (rxn02884_c0), EC 4.1.1.68
   H+ + 5-Carboxy-2-oxohept-3-enedioate ⇌ CO2 + 2-Oxohept-3-enedioate  (cytosol_0)
   Genes: fig|863638.3.peg.3698

Xylene degradation
1. 2-Hydroxy-6-oxo-7-methylocta-2,4-dienoate acylhydrolase (rxn03665_c0), EC 3.7.1.-
   H2O + 2-Hydroxy-6-oxo-7-methylocta-2,4-dienoate ⇌ H+ + Oxopent-4-enoate + Isobutyrate  (cytosol_0)
   Genes: fig|863638.3.peg.1411
2. 2-hydroxymuconic semi-aldehyde (m-xylene) (rxn03486_c0), EC 3.7.1.-
   Acetate + H+ + Oxopent-4-enoate ⇌ H2O + 2-Hydroxy-6-oxo-hept-2,4-dienoate  (cytosol_0)
   Genes: fig|863638.3.peg.1411

lactose degradation II
1. 3-Ketolactose galactohydrolase (rxn03273_c0), EC 3.2.1.23
   H2O + 3-Ketolactose ⇌ beta-D-Glucose + 3-Keto-beta-D-galactose  (cytosol_0)
   Genes: fig|863638.3.peg.2555

Toluene degradation
1. (3S)-3-Hydroxyacyl-CoA:NAD+ oxidoreductase (rxn03860_c0), EC 1.1.1.35
   NAD + (Hydroxymethylphenyl)succinyl-CoA ⇌ NADH + H+ + Benzoylsuccinyl-CoA  (cytosol_0)
   Genes: fig|863638.3.peg.2058

Carotenoid biosynthesis
1. violaxanthin-neoxanthin isomerase (epoxide-opening) (rxn04757_c0), EC 5.3.99.9
   Violaxanthin ⇌ Neoxanthin  (cytosol_0)
   Genes: fig|863638.3.peg.2780
2. violaxanthin neoxanthin isomerase epoxide opening (rxn04760_c0), EC 5.3.99.9
   9'-cis-Neoxanthin ⇌ 9-cis-Violaxanthin  (cytosol_0)
   Genes: fig|863638.3.peg.2780

Metabolism of xenobiotics by cytochrome P450
1. Trichloroethanol:NAD+ oxidoreductase (rxn04908_c0), EC 1.1.1.1
   NADH + H+ + Chloral hydrate ⇌ H2O + NAD + Trichloroethanol  (cytosol_0)
   Genes: fig|863638.3.peg.3819 or fig|863638.3.peg.3845 or fig|863638.3.peg.3951

Glycerolipid metabolism
1. ATP:glycerol 3-phosphotransferase (rxn00615_c0), EC 2.7.1.30
   ATP + Glycerol ⇌ ADP + H+ + Glycerol-3-phosphate  (cytosol_0)
   Genes: fig|863638.3.peg.1362
2. Glycerol:NAD+ oxidoreductase (rxn00763_c0), EC 1.1.1.-, 1.1.1.1, 1.1.1.21
   NAD + Glycerol ⇌ NADH + H+ + D-Glyceraldehyde  (cytosol_0)
   Genes: fig|863638.3.peg.3819 or fig|863638.3.peg.3845 or fig|863638.3.peg.3951

Glycosphingolipid biosynthesis - ganglio series
1. CMP N acetylneuraminate alpha N acetylneuraminyl 2 3 beta D galactoside alpha 2 8 N acetylneuraminyltransferase (rxn06735_c0), EC 2.4.99.8
   CMP-N-acetylneuraminate + GM3 ⇌ CMP + H+ + GD3  (cytosol_0)
   Genes: fig|863638.3.peg.2127
2. D Galactosyl N acetyl D galactosaminyl N acetylneuraminyl D galactosyl D glucosylceramide galactohydrolase (rxn11612_c0), EC 3.2.1.23
   H2O + GM1 ⇌ Galactose + GM2  (cytosol_0)
   Genes: fig|863638.3.peg.2555

L-methionine salvage from L-homocysteine
1. S methylmethionine homocysteine transmethylase (rxn08703_c0), EC 2.1.1.10
   Homocysteine + S-Methyl-L-methionine ⇌ 2 L-Methionine + H+  (cytosol_0)
   Genes: fig|863638.3.peg.3382

Zeatin biosynthesis
1. 2-Isopentenyl-diphosphate:ATP delta2-isopentenyltransferase (rxn07841_c0), EC 2.5.1.-, 2.5.1.112
   ATP + DMAPP ⇌ PPi + H+ + Isopentenyl-ATP  (cytosol_0)
   Genes: fig|863638.3.peg.2962
2. 2-Isopentenyl-diphosphate:ADP delta2-isopentenyltransferase (rxn07842_c0), EC 2.5.1.-, 2.5.1.112
   ADP + DMAPP ⇌ PPi + H+ + Isopentenyl-ADP  (cytosol_0)
   Genes: fig|863638.3.peg.2962

vicianin bioactivation
1. rxn02604 (rxn02604_c0), EC 3.2.1.119
   Mandelonitrile + Vicianose ⇌ H2O + (R)-Vicianin  (cytosol_0)
   Genes: fig|863638.3.peg.560 or fig|863638.3.peg.3461

L-lysine biosynthesis V
1. rxn04658 (rxn04658_c0), EC 1.2.1.-
   NADPH + H+ + N2-Acetyl-L-aminoadipyl-delta-phosphate → NADP + Phosphate + N2-Acetyl-L-aminoadipate semialdehyde  (cytosol_0)
   Genes: fig|863638.3.peg.2431 or fig|863638.3.peg.23 or fig|863638.3.peg.597

Sesquiterpenoid and triterpenoid biosynthesis
1. 2E 6E farnesyl diphosphate lyase 3E 6E alpha farnesene forming (rxn14294_c0), EC 4.2.3.46
   Farnesyldiphosphate ⇌ PPi + H+ + alpha-Farnesene  (cytosol_0)
   Genes: fig|863638.3.peg.929

Styrene degradation
1. AMID5 (rxn03839_c0), EC 3.5.1.4
   H2O + Acrylamide → NH3 + Acrylate  (cytosol_0)
   Genes: fig|863638.3.peg.1707

sedoheptulose bisphosphate bypass
1. ATP:Sedoheptulose 7-phosphate 1-phosphotransferase (rxn01343_c0), EC 2.7.1.11
   ATP + Sedoheptulose7-phosphate ⇌ ADP + H+ + Sedoheptulose 1,7-bisphosphate  (cytosol_0)
   Genes: fig|863638.3.peg.541

pyruvate fermentation to ethanol II
1. pyruvate carboxy lyase acetaldehyde forming (rxn00168_c0), EC 4.1.1.1
   Pyruvate + H+ ⇌ CO2 + Acetaldehyde  (cytosol_0)
   Genes: fig|863638.3.peg.3809 or fig|863638.3.peg.3809

L-cysteine degradation III
1. 3-mercaptopyruvate:cyanide sulfurtransferase (rxn02230_c0), EC 2.8.1.2
   HCN + Mercaptopyruvate ⇌ Pyruvate + H+ + Thiocyanate  (cytosol_0)
   Genes: fig|863638.3.peg.220

Monoterpenoid biosynthesis
1. geranyl-diphosphate diphosphate-lyase [(3R)-linalool-forming] (rxn07448_c0), EC 4.2.3.26
   H2O + Geranyldiphosphate ⇌ PPi + H+ + Linalool  (cytosol_0)
   Genes: fig|863638.3.peg.1643

2'-deoxymugineic acid phytosiderophore biosynthesis
1. S adenosyl L methionine S adenosyl L methionine 3 amino 3 carboxypropyltransferase (rxn00055_c0), EC 2.5.1.43
   3 S-Adenosyl-L-methionine ⇌ 4 H+ + 3 5-Methylthioadenosine + Nicotianamine  (cytosol_0)
   Genes: fig|863638.3.peg.2280

L-isoleucine degradation I
1. S 3 methyl 2 oxopentanoate NAD 2 oxidoreductase CoA methylbutanoylating (rxn02269_c0), EC 1.2.1.-, 1.2.1.25
   CoA + 3MOP + NAD → 2-Methylbutyryl-CoA + CO2 + NADH  (cytosol_0)
   Genes: unknown gene

L-leucine degradation I
1. 4 methyl 2 oxopentanoate NAD oxidoreductase CoA mehtylpropanoylating (rxn01207_c0), EC 1.2.1.25
   4MOP + NAD + CoA → NADH + Isovaleryl-CoA + CO2  (cytosol_0)
   Genes: unknown gene

enterobacterial common antigen biosynthesis
1. UDP N acetyl D glucosamine undecaprenyl phosphate N acetyl D glucosamine phosphotransferase (rxn08040_c0), EC 2.7.8.33
   UDP-N-acetylglucosamine + Undecaprenylphosphate → UMP + Undecaprenyl diphospho N-acetyl-glucosamine  (cytosol_0)
   Genes: unknown gene